Glyoxylate and dicarboxylate metabolism in Listeria monocytogenes serotype 7
Subsystem of Listeria_monocytogenes_serotype_7_SLCC_2482 (opencobra/cobratoolbox), a genome-scale metabolic model of Listeria monocytogenes serotype 7. It holds 6 reactions and 4 genes.

- Nicotinamide adenine dinucleotide + Formate → carbon dioxide + Nicotinamide adenine dinucleotide - reduced in the cytosol. formate dehydrogenase (EC 1.2.1.2), encoded by 863767.5.peg.2598 or 863767.5.peg.2596.
- proton + Nicotinamide adenine dinucleotide - reduced + glyoxylate → Nicotinamide adenine dinucleotide + glycolate in the cytosol. Glycolate dehydrogenase (NAD) (EC 1.1.1.26, 1.1.1.29, 1.1.1.79), encoded by 863767.5.peg.88 and 863767.5.peg.88.
- proton + Nicotinamide adenine dinucleotide phosphate - reduced + glyoxylate → Nicotinamide adenine dinucleotide phosphate + glycolate in the cytosol. Glycolate dehydrogenase (NADP) (EC 1.1.1.79), encoded by 863767.5.peg.88 and 863767.5.peg.88.
- proton + Nicotinamide adenine dinucleotide - reduced + (S)-lactaldehyde ⇌ (S)-propane-1,2-diol + Nicotinamide adenine dinucleotide in the cytosol. lacaldehyde reductase (S-propane-1,2-diol forming) (EC 1.1.1.77), no gene assigned.
- proton + Nicotinamide adenine dinucleotide - reduced + 2-Hydroxy-3-oxopropanoate ⇌ Nicotinamide adenine dinucleotide + D-glycerate in the cytosol. tartronate semialdehyde reductase (EC 1.1.1, 1.1.1.60), encoded by 863767.5.peg.1059.
- proton + Nicotinamide adenine dinucleotide phosphate - reduced + 2-Hydroxy-3-oxopropanoate → Nicotinamide adenine dinucleotide phosphate + D-glycerate in the cytosol. tartronate semialdehyde reductase, NADP, encoded by 863767.5.peg.1059.